Pathway: Novobiocin biosynthesis - Helicobacter pylori Shi112
KEGG pathway hhp00401
Organism: Helicobacter pylori Shi112 (Prokaryotes > Bacteria > Campylobacterota > Helicobacter)
Genes are placed on KEGG's reference pathway by orthology. The organism may not use every step.
Class: Metabolism > Biosynthesis of other secondary metabolites

[Reactions]
- L-Tyrosine <=> 3-(4-Hydroxyphenyl)pyruvate. L-Tyrosine + 2-Oxoglutarate <=> 3-(4-Hydroxyphenyl)pyruvate + L-Glutamate (R00734, EC 2.6.1.1). Catalysed by aspartate aminotransferase: HPSH112_03655.
- Prephenate => 3-(4-Hydroxyphenyl)pyruvate. Prephenate + NAD+ <=> 3-(4-Hydroxyphenyl)pyruvate + CO2 + NADH + H+ (R01728, EC 1.3.1.12). Catalysed by prephenate dehydrogenase: HPSH112_06925.
